Biosynthesis of secondary metabolites - Mycobacterium tuberculosis CAS/NITR204 (part 2 of 2)
KEGG pathway mtuc01110
Organism: Mycobacterium tuberculosis CAS/NITR204 (Prokaryotes > Bacteria > Actinomycetota > Mycobacterium)
The steps and any description are KEGG's general ones. This genome's genes are matched to them by orthology.

[Further reactions]
  2-cis,6-trans-Farnesyl diphosphate <=> trans,octacis-Decaprenyl diphosphate. 2-cis,6-trans-Farnesyl diphosphate + 7 Isopentenyl diphosphate <=> trans,octacis-Decaprenyl diphosphate + 7 Diphosphate (R09244, EC 2.5.1.86). Catalysed by trans,polycis-decaprenyl diphosphate synthase: J113_16365.
  Dimethylallyl diphosphate <=> tRNA containing 6-isopentenyladenosine. Dimethylallyl diphosphate + tRNA adenine <=> Diphosphate + tRNA containing 6-isopentenyladenosine (R01122, EC 2.5.1.75). Catalysed by tRNA dimethylallyltransferase: miaA (J113_18945).
  Dimethylallyl diphosphate <=> 1-Hydroxy-2-methyl-2-butenyl 4-diphosphate. Dimethylallyl diphosphate + 2 Oxidized ferredoxin + H2O <=> 1-Hydroxy-2-methyl-2-butenyl 4-diphosphate + 2 Reduced ferredoxin + 2 H+ (R08210, EC 1.17.7.4). Catalysed by 4-hydroxy-3-methylbut-2-en-1-yl diphosphate reductase: ispH, J113_23670.
  2,3-Dihydroxybenzoate <=> Enterochelin. 6 ATP + 3 2,3-Dihydroxybenzoate + 3 L-Serine <=> Enterochelin + 6 AMP + 6 Diphosphate (R07644, EC 6.3.2.14). Catalysed by enterobactin synthetase component D / holo-[acyl-carrier protein] synthase: J113_19380.
  L-Valine <=> 3-Methyl-2-oxobutanoic acid. L-Valine + Pyruvate <=> 3-Methyl-2-oxobutanoic acid + L-Alanine (R01215, EC 2.6.1.66). Catalysed by alanine-synthesizing transaminase: J113_02420.
  2-Oxoglutarate <=> Succinyl-CoA. 2 Reduced ferredoxin + Succinyl-CoA + CO2 + 2 H+ <=> 2 Oxidized ferredoxin + 2-Oxoglutarate + CoA (R01197, EC 1.2.7.11, 1.2.7.3). Catalysed by 2-oxoglutarate/2-oxoacid ferredoxin oxidoreductase subunit alpha: J113_17060; 2-oxoglutarate/2-oxoacid ferredoxin oxidoreductase subunit beta: J113_17055.
  L-Glutamate <=> 2-Oxoglutarate. 2 L-Glutamate + NADP+ <=> L-Glutamine + 2-Oxoglutarate + NADPH + H+ (R00114, EC 1.4.1.13). Catalysed by glutamate synthase (NADPH) small chain: gltD (J113_26970).
  L-Glutamate <=> N-Acetyl-L-glutamate. Acetyl-CoA + L-Glutamate <=> CoA + N-Acetyl-L-glutamate (R00259, EC 2.3.1.1). Catalysed by amino-acid N-acetyltransferase: J113_19080; N-acetylglutamate synthase: J113_03070.
  Coproporphyrinogen III <=> Coproporphyrin III. Coproporphyrinogen III + 3 Oxygen <=> Coproporphyrin III + 3 Hydrogen peroxide (R04178, EC 1.3.3.15). Catalysed by protoporphyrinogen/coproporphyrinogen III oxidase: J113_18625.
  Protoporphyrin <=> Magnesium protoporphyrin. ATP + Protoporphyrin + Magnesium cation + H2O <=> ADP + Orthophosphate + Magnesium protoporphyrin + 2 H+ (R03877, EC 6.6.1.1). Catalysed by magnesium chelatase subunit I: J113_06700.
  Heme <=> Heme O. Heme + H2O + trans,trans-Farnesyl diphosphate <=> Heme O + Diphosphate (R07411, EC 2.5.1.141). Catalysed by heme o synthase: J113_10125.
  Heme O <=> Heme A. Heme O + H2O + 2 Acceptor <=> Heme A + 2 Reduced acceptor (R07412, EC 1.17.99.9). Catalysed by heme a synthase: J113_10145.
  3-Phospho-D-glycerate <=> 3-Phospho-D-glyceroyl phosphate. ATP + 3-Phospho-D-glycerate <=> ADP + 3-Phospho-D-glyceroyl phosphate (R01512, EC 2.7.2.3). Catalysed by phosphoglycerate kinase: pgk (J113_10020).
  3-Phospho-D-glycerate <=> 3-Phosphonooxypyruvate. 3-Phospho-D-glycerate + NAD+ <=> 3-Phosphonooxypyruvate + NADH + H+ (R01513, EC 1.1.1.95). Catalysed by D-3-phosphoglycerate dehydrogenase / 2-oxoglutarate reductase: J113_20865.
  L-Serine <=> Pyruvate. L-Serine <=> Pyruvate + Ammonia (R00220, EC 4.3.1.17). Catalysed by L-serine dehydratase: J113_00440.
  L-Serine <=> O-Phospho-L-serine. O-Phospho-L-serine + H2O <=> L-Serine + Orthophosphate (R00582, EC 3.1.3.3). Catalysed by phosphoserine phosphatase: J113_21200.
  L-Cystathionine <=> L-Homocysteine. L-Cystathionine + H2O <=> L-Homocysteine + Ammonia + Pyruvate (R01286, EC 4.4.1.13). Catalysed by cysteine-S-conjugate beta-lyase: J113_00475, J113_15935.
  L-Homocysteine <=> L-Methionine. 5-Methyltetrahydrofolate + L-Homocysteine <=> Tetrahydrofolate + L-Methionine (R00946, EC 2.1.1.13). Catalysed by 5-methyltetrahydrofolate--homocysteine methyltransferase: J113_14720.
  2-(2'-Methylthio)ethylmalic acid <=> 3-(2'-Methylthio)ethylmalic acid (R08620, EC 4.2.1.170). Catalysed by 3-isopropylmalate/(R)-2-methylmalate dehydratase large subunit: J113_20820.
  2-Oxo-5-methylthiopentanoic acid <=> Homomethionine. 2-Oxo-5-methylthiopentanoic acid + L-Amino acid <=> Homomethionine + 2-Oxo acid (R08622, EC 2.6.1.-). Catalysed by branched-chain amino acid aminotransferase: J113_15330.
  L-Homocysteine <=> L-Methionine. 5-Methyltetrahydropteroyltri-L-glutamate + L-Homocysteine <=> Tetrahydropteroyltri-L-glutamate + L-Methionine (R04405, EC 2.1.1.14). Catalysed by 5-methyltetrahydropteroyltriglutamate--homocysteine methyltransferase: J113_07945, J113_07950.
  D-Glycerate <=> 2-Phospho-D-glycerate. D-Glycerate + ATP <=> 2-Phospho-D-glycerate + ADP (R08572, EC 2.7.1.165). Catalysed by glycerate 2-kinase: J113_15295.
  2-Phospho-D-glycerate <=> Phosphoenolpyruvate. 2-Phospho-D-glycerate <=> Phosphoenolpyruvate + H2O (R00658, EC 4.2.1.11). Catalysed by enolase 1/2/3: eno (J113_07200).
  2-Phospho-D-glycerate <=> 3-Phospho-D-glycerate (R01518, EC 5.4.2.11). Catalysed by 2,3-bisphosphoglycerate-dependent phosphoglycerate mutase: gpmA (J113_03475).
  Ammonia <=> L-Glutamine. L-Glutamine + H2O <=> L-Glutamate + Ammonia (R00256, EC 3.5.1.2, 6.3.5.5). Catalysed by carbamoyl-phosphate synthase large subunit: carB; carbamoyl-phosphate synthase small subunit: J113_09605; phosphoribosylformylglycinamidine synthase subunit PurQ / glutaminase: J113_05550.
  L-Proline <=> (S)-1-Pyrroline-5-carboxylate. L-Proline + NAD+ <=> (S)-1-Pyrroline-5-carboxylate + NADH + H+ (R01248, EC 1.5.1.2). Catalysed by pyrroline-5-carboxylate reductase: J113_03555.
  L-Proline <=> (S)-1-Pyrroline-5-carboxylate. L-Proline + NADP+ <=> (S)-1-Pyrroline-5-carboxylate + NADPH + H+ (R01251, EC 1.5.1.2). Catalysed by pyrroline-5-carboxylate reductase: J113_03555.
  L-Proline <=> (S)-1-Pyrroline-5-carboxylate. L-Proline + Quinone <=> (S)-1-Pyrroline-5-carboxylate + Hydroquinone (R01253, EC 1.5.5.2). Catalysed by proline dehydrogenase: J113_08335.
  ATP + Glycerol <=> ADP + sn-Glycerol 3-phosphate (R00847, EC 2.7.1.30). Catalysed by glycerol kinase: glpK (J113_25805).
  Links 1-Acylglycerol and Glycerol. 1-Acylglycerol + H2O <=> Glycerol + Fatty acid (R01351, EC 3.1.1.23). Catalysed by acylglycerol lipase: J113_01310.
  Links D-Glyceraldehyde and D-Glycerate. D-Glyceraldehyde + NAD+ + H2O <=> D-Glycerate + NADH + H+ (R01752, EC 1.2.1.3). Catalysed by aldehyde dehydrogenase (NAD+): J113_01045, J113_01575, J113_05420, J113_22975.
  Links Triacylglycerol and 1,2-Diacyl-sn-glycerol. Triacylglycerol + H2O <=> 1,2-Diacyl-sn-glycerol + Fatty acid (R02250, EC 3.1.1.3). Catalysed by triacylglycerol lipase: J113_21615.
  Phosphatidate <=> CDP-diacylglycerol. CDP-diacylglycerol + H2O <=> CMP + Phosphatidate (R01797, EC 3.6.1.26). Catalysed by CDP-diacylglycerol pyrophosphatase: J113_15910.
  CDP-diacylglycerol <=> Phosphatidylserine. CDP-diacylglycerol + L-Serine <=> CMP + Phosphatidylserine (R01800, EC 2.7.8.8). Catalysed by CDP-diacylglycerol---serine O-phosphatidyltransferase: J113_03135.
  Phosphatidate <=> CDP-diacylglycerol. CTP + Phosphatidate <=> Diphosphate + CDP-diacylglycerol (R01799, EC 2.7.7.41). Catalysed by phosphatidate cytidylyltransferase: J113_19970.
  Phosphatidate <=> 1-Acyl-sn-glycerol 3-phosphate. Phosphatidate + CoA <=> 1-Acyl-sn-glycerol 3-phosphate + Acyl-CoA (R02241, EC 2.3.1.51). Catalysed by 1-acyl-sn-glycerol-3-phosphate acyltransferase: J113_15140.
  1,2-Diacyl-sn-glycerol <=> Phosphatidate. ATP + 1,2-Diacyl-sn-glycerol <=> ADP + Phosphatidate (R02240, EC 2.7.1.107). Catalysed by diacylglycerol kinase (ATP): J113_15700.
  Links Triacylglycerol and 1,2-Diacyl-sn-glycerol. Triacylglycerol + CoA <=> 1,2-Diacyl-sn-glycerol + Acyl-CoA (R02251, EC 2.3.1.20). Catalysed by wax synthase / diacylglycerol O-acyltransferase: J113_01560, J113_06275, J113_09935, J113_12235, J113_17245, J113_21515, J113_21815, J113_22555, J113_23610, J113_24315, J113_26070, J113_26115; diacylglycerol O-acyltransferase / trehalose O-mycolyltransferase / mycolyltransferase Ag85: J113_00920, J113_13060, J113_26635.
  ADP <=> ATP. ATP + NDP <=> ADP + Nucleoside triphosphate (R00331, EC 2.7.4.6). Catalysed by nucleoside-diphosphate kinase: ndk (J113_16995).
  L-Ornithine <=> L-Glutamate 5-semialdehyde. L-Ornithine + 2-Oxoglutarate <=> L-Glutamate 5-semialdehyde + L-Glutamate (R00667, EC 2.6.1.13). Catalysed by ornithine--oxo-acid transaminase: J113_16095.
  L-Glutamate 5-semialdehyde <=> L-Glutamyl 5-phosphate. L-Glutamate 5-semialdehyde + Orthophosphate + NADP+ <=> L-Glutamyl 5-phosphate + NADPH + H+ (R03313, EC 1.2.1.41). Catalysed by glutamate-5-semialdehyde dehydrogenase: proA (J113_16865).
  N-Acetyl-L-glutamate 5-semialdehyde <=> N-Acetyl-L-glutamate 5-phosphate. N-Acetyl-L-glutamate 5-semialdehyde + Orthophosphate + NADP+ <=> N-Acetyl-L-glutamate 5-phosphate + NADPH + H+ (R03443, EC 1.2.1.38). Catalysed by N-acetyl-gamma-glutamyl-phosphate reductase: argC (J113_11470).
  sn-Glycerol 3-phosphate <=> Glycerone phosphate. sn-Glycerol 3-phosphate + NAD+ <=> Glycerone phosphate + NADH + H+ (R00842, EC 1.1.1.94). Catalysed by glycerol-3-phosphate dehydrogenase (NAD(P)+): J113_04045, gpsA (J113_20785).
  sn-Glycerol 3-phosphate <=> Glycerone phosphate. sn-Glycerol 3-phosphate + NADP+ <=> Glycerone phosphate + NADPH + H+ (R00844, EC 1.1.1.94). Catalysed by glycerol-3-phosphate dehydrogenase (NAD(P)+): J113_04045, gpsA.
  sn-Glycerol 3-phosphate <=> Glycerone phosphate. sn-Glycerol 3-phosphate + FAD <=> Glycerone phosphate + FADH2 (R00848, EC 1.1.5.3). Catalysed by glycerol-3-phosphate dehydrogenase: J113_23060.
  sn-Glycerol 3-phosphate <=> 1-Acyl-sn-glycerol 3-phosphate. sn-Glycerol 3-phosphate + Acyl-CoA <=> 1-Acyl-sn-glycerol 3-phosphate + CoA (R00851, EC 2.3.1.15). Catalysed by glycerol-3-phosphate O-acyltransferase: J113_10845, J113_17230.
  D-Ribulose 5-phosphate <=> D-Xylulose 5-phosphate (R01529, EC 5.1.3.1). Catalysed by ribulose-phosphate 3-epimerase: J113_09820.
  D-Fructose 6-phosphate <=> D-Fructose 1,6-bisphosphate. ATP + D-Fructose 6-phosphate <=> ADP + D-Fructose 1,6-bisphosphate (R00756, EC 2.7.1.11). Catalysed by 6-phosphofructokinase 2: J113_13980; ATP-dependent phosphofructokinase / diphosphate-dependent phosphofructokinase: J113_20970.
  D-Fructose 1,6-bisphosphate <=> Glycerone phosphate + D-Glyceraldehyde 3-phosphate (R01068, EC 4.1.2.13). Catalysed by fructose-bisphosphate aldolase, class II: J113_02600.
  D-Glyceraldehyde 3-phosphate <=> Glycerone phosphate (R01015, EC 5.3.1.1). Catalysed by triosephosphate isomerase (TIM): tpiA (J113_10025).
  D-Glyceraldehyde 3-phosphate <=> 3-Phospho-D-glyceroyl phosphate. D-Glyceraldehyde 3-phosphate + Orthophosphate + NAD+ <=> 3-Phospho-D-glyceroyl phosphate + NADH + H+ (R01061, EC 1.2.1.12). Catalysed by glyceraldehyde 3-phosphate dehydrogenase (phosphorylating): J113_10015.
  D-Glyceraldehyde 3-phosphate + D-Fructose 6-phosphate <=> D-Erythrose 4-phosphate + D-Xylulose 5-phosphate. D-Fructose 6-phosphate + D-Glyceraldehyde 3-phosphate <=> D-Erythrose 4-phosphate + D-Xylulose 5-phosphate (R01067, EC 2.2.1.1). Catalysed by transketolase: J113_10110.
  D-Glyceraldehyde 3-phosphate + Sedoheptulose 7-phosphate <=> D-Xylulose 5-phosphate + D-Ribose 5-phosphate. Sedoheptulose 7-phosphate + D-Glyceraldehyde 3-phosphate <=> D-Ribose 5-phosphate + D-Xylulose 5-phosphate (R01641, EC 2.2.1.1). Catalysed by transketolase: J113_10110.
  D-Ribose 5-phosphate <=> 5-Phospho-alpha-D-ribose 1-diphosphate. ATP + D-Ribose 5-phosphate <=> AMP + 5-Phospho-alpha-D-ribose 1-diphosphate (R01049, EC 2.7.6.1). Catalysed by ribose-phosphate pyrophosphokinase: J113_07145.
  D-Glyceraldehyde 3-phosphate + Sedoheptulose 7-phosphate <=> D-Erythrose 4-phosphate + D-Fructose 6-phosphate. Sedoheptulose 7-phosphate + D-Glyceraldehyde 3-phosphate <=> D-Erythrose 4-phosphate + D-Fructose 6-phosphate (R08575, EC 2.2.1.2). Catalysed by transaldolase: J113_10105.
  D-Fructose 6-phosphate <=> D-Fructose 1,6-bisphosphate. D-Fructose 1,6-bisphosphate + H2O <=> D-Fructose 6-phosphate + Orthophosphate (R00762, EC 3.1.3.11). Catalysed by fructose-bisphosphatase: J113_22410.
  D-Fructose 6-phosphate <=> D-Fructose 1,6-bisphosphate. Diphosphate + D-Fructose 6-phosphate <=> Orthophosphate + D-Fructose 1,6-bisphosphate (R00764, EC 2.7.1.90). Catalysed by ATP-dependent phosphofructokinase / diphosphate-dependent phosphofructokinase: J113_20970.
  Glutaryl-CoA <=> Crotonoyl-CoA. Glutaryl-CoA + Electron-transferring flavoprotein <=> Crotonoyl-CoA + Reduced electron-transferring flavoprotein + CO2 (R02488, EC 1.3.8.6). Catalysed by glutaryl-CoA dehydrogenase: J113_02855.
  Cephalosporin C <=> (7R)-7-(5-Carboxy-5-oxopentanoyl)aminocephalosporinate. Cephalosporin C + H2O + Oxygen <=> (7R)-7-(5-Carboxy-5-oxopentanoyl)aminocephalosporinate + Ammonia + Hydrogen peroxide (R07400, EC 1.4.3.3). Catalysed by D-amino-acid oxidase: J113_13175.
  Indole <=> L-Tryptophan. L-Serine + Indole <=> L-Tryptophan + H2O (R00674, EC 4.2.1.20). Catalysed by tryptophan synthase alpha chain: trpA; tryptophan synthase beta chain: J113_11195.
  L-Arginine <=> L-Citrulline. L-Arginine + H2O <=> L-Citrulline + Ammonia (R00552, EC 3.5.3.6). Catalysed by arginine deiminase: J113_07045.
  Propanoyl-CoA <=> (S)-Methylmalonyl-CoA. ATP + Propanoyl-CoA + HCO3- <=> ADP + Orthophosphate + (S)-Methylmalonyl-CoA (R01859, EC 6.4.1.3). Catalysed by acetyl-CoA/propionyl-CoA/long-chain acyl-CoA carboxylase, biotin carboxylase, biotin carboxyl carrier protein: J113_22935; propionyl-CoA/long-chain acyl-CoA carboxylase carboxyl transferase subunit: J113_22900; acyl-CoA carboxylase epsilon subunit: J113_22905.
  Isocitrate <=> Oxalosuccinate. Isocitrate + NADP+ <=> Oxalosuccinate + NADPH + H+ (R01899, EC 1.1.1.42). Catalysed by isocitrate dehydrogenase: J113_00425, J113_23325.
  Oxalosuccinate <=> 2-Oxoglutarate. Oxalosuccinate <=> 2-Oxoglutarate + CO2 (R00268, EC 1.1.1.42). Catalysed by isocitrate dehydrogenase: J113_00425, J113_23325.
  (S)-Malate <=> Oxaloacetate. (S)-Malate + Quinone <=> Oxaloacetate + Hydroquinone (R00361, EC 1.1.5.4). Catalysed by malate dehydrogenase (quinone): J113_19755.
  alpha-D-Glucose 6-phosphate <=> beta-D-Glucose 6-phosphate (R02739, EC 5.3.1.9). Catalysed by glucose-6-phosphate isomerase: pgi (J113_06615).
  beta-D-Glucose 6-phosphate <=> D-Glucono-1,5-lactone 6-phosphate. beta-D-Glucose 6-phosphate + NADP+ <=> D-Glucono-1,5-lactone 6-phosphate + NADPH + H+ (R02736, EC 1.1.1.363, 1.1.1.49). Catalysed by glucose-6-phosphate 1-dehydrogenase: J113_07865, J113_10100.
  D-Glucono-1,5-lactone 6-phosphate <=> 6-Phospho-D-gluconate. D-Glucono-1,5-lactone 6-phosphate + H2O <=> 6-Phospho-D-gluconate (R02035, EC 3.1.1.31). Catalysed by 6-phosphogluconolactonase: J113_10085.
  6-Phospho-D-gluconate <=> D-Ribulose 5-phosphate. 6-Phospho-D-gluconate + NADP+ <=> D-Ribulose 5-phosphate + CO2 + NADPH + H+ (R01528, EC 1.1.1.44). Catalysed by 6-phosphogluconate dehydrogenase: J113_07870, J113_12790.
  6-Phospho-D-gluconate <=> D-Ribulose 5-phosphate. 6-Phospho-D-gluconate + NAD+ <=> D-Ribulose 5-phosphate + CO2 + NADH + H+ (R10221, EC 1.1.1.343). Catalysed by 6-phosphogluconate dehydrogenase: J113_07870, J113_12790.
  beta-D-Glucose 6-phosphate <=> D-Glucono-1,5-lactone 6-phosphate. beta-D-Glucose 6-phosphate + NAD+ <=> D-Glucono-1,5-lactone 6-phosphate + NADH + H+ (R10907, EC 1.1.1.363). Catalysed by glucose-6-phosphate 1-dehydrogenase: J113_07865, J113_10100.
  alpha-D-Glucose 6-phosphate <=> beta-D-Fructose 6-phosphate (R02740, EC 5.3.1.9). Catalysed by glucose-6-phosphate isomerase: pgi.
  alpha-D-Glucose 6-phosphate <=> D-Fructose 6-phosphate (R13199, EC 5.3.1.9). Catalysed by glucose-6-phosphate isomerase: pgi.
  D-Glucose 6-phosphate <=> D-Glucose. ATP + D-Glucose <=> ADP + D-Glucose 6-phosphate (R00299, EC 2.7.1.2). Catalysed by glucokinase: J113_04645.
  D-Glucose 6-phosphate <=> D-Fructose 6-phosphate (R00771, EC 5.3.1.9). Catalysed by glucose-6-phosphate isomerase: pgi.
  D-Glucose 6-phosphate <=> 1D-myo-Inositol 3-phosphate (R07324, EC 5.5.1.4). Catalysed by myo-inositol-1-phosphate synthase: J113_00305.
  1D-myo-Inositol 3-phosphate <=> myo-Inositol. 1D-myo-Inositol 3-phosphate + H2O <=> myo-Inositol + Orthophosphate (R01187, EC 3.1.3.25). Catalysed by myo-inositol-1(or 4)-monophosphatase: J113_11145.
  Starch <=> D-Glucose 1-phosphate. Starch + Orthophosphate <=> Amylose + D-Glucose 1-phosphate (R02111, EC 2.4.1.1). Catalysed by glycogen phosphorylase: J113_09245; 4-alpha-glucanotransferase: J113_12380.
  Starch <=> Maltose + Dextrin. Starch <=> Dextrin + Maltose (R02112, EC 3.2.1.1). Catalysed by maltose alpha-D-glucosyltransferase / alpha-amylase: J113_00905.
  Maltodextrin <=> Maltose. Maltodextrin + H2O <=> Maltose (R11262, EC 3.2.1.1). Catalysed by maltose alpha-D-glucosyltransferase / alpha-amylase: J113_00905.
  O-Succinyl-L-homoserine <=> Succinate + L-Cystathionine. O-Succinyl-L-homoserine + L-Cysteine <=> L-Cystathionine + Succinate (R03260, EC 2.5.1.48). Catalysed by cystathionine gamma-synthase: J113_07570.
  Succinate <=> Succinyl-CoA. ATP + Succinate + CoA <=> ADP + Orthophosphate + Succinyl-CoA (R00405, EC 6.2.1.5). Catalysed by succinyl-CoA synthetase alpha subunit: J113_06660; succinyl-CoA synthetase beta subunit: sucC (J113_06655).
  Succinate <=> Fumarate. Quinone + Succinate <=> Hydroquinone + Fumarate (R02164, EC 1.3.5.1). Catalysed by succinate dehydrogenase flavoprotein subunit: sdhA (J113_23185); succinate dehydrogenase iron-sulfur subunit: J113_01735, sdhB (J113_23190); succinate dehydrogenase cytochrome b subunit: J113_23175; succinate dehydrogenase membrane anchor subunit: J113_23180; succinate dehydrogenase flavoprotein subunit: J113_10855; succinate dehydrogenase iron-sulfur subunit: J113_10860; succinate dehydrogenase subunit C: J113_10865; succinate dehydrogenase subunit D: J113_10870.
  beta-Citronellol <=> (R)-(+)-Citronellal. beta-Citronellol + NAD+ <=> (R)-(+)-Citronellal + NADH + H+ (R10125, EC 1.1.1.-). Catalysed by citronellol/citronellal dehydrogenase: J113_22480.
  Penicillin <=> Penicilloic acid. Penicillin + H2O <=> Penicilloic acid (R06363, EC 3.5.2.6). Catalysed by beta-lactamase class A: J113_14275.
  Aminofructose 6-phosphate <=> Iminoerythrose 4-phosphate. Aminofructose 6-phosphate + D-Ribose 5-phosphate <=> Iminoerythrose 4-phosphate + Sedoheptulose 7-phosphate (R06590, EC 2.2.1.1). Catalysed by transketolase: J113_10110.
  AMP <=> ADP. ATP + AMP <=> 2 ADP (R00127, EC 2.7.4.3). Catalysed by adenylate kinase: adk (J113_05155).
  Xanthosine 5'-phosphate <=> Xanthine. Xanthosine 5'-phosphate + Diphosphate <=> Xanthine + 5-Phospho-alpha-D-ribose 1-diphosphate (R02142, EC 2.4.2.8). Catalysed by hypoxanthine phosphoribosyltransferase: J113_25340.
  Sulfate <=> Adenylyl sulfate. ATP + Sulfate <=> Diphosphate + Adenylyl sulfate (R00529, EC 2.7.7.4). Catalysed by bifunctional enzyme CysN/CysC: J113_08985; sulfate adenylyltransferase subunit 2: J113_08980.
  L-Asparagine <=> L-Aspartate. ATP + L-Aspartate + L-Glutamine + H2O <=> AMP + Diphosphate + L-Asparagine + L-Glutamate (R00578, EC 6.3.5.4). Catalysed by asparagine synthase (glutamine-hydrolysing): J113_15270.
  Ethanol <=> Acetaldehyde. Ethanol + NADP+ <=> Acetaldehyde + NADPH + H+ (R00746, EC 1.1.1.2). Catalysed by alcohol dehydrogenase (NADP+): J113_21230.
  Ethanol <=> Acetaldehyde. Ethanol + NAD+ <=> Acetaldehyde + NADH + H+ (R00754, EC 1.1.1.1). Catalysed by S-(hydroxymethyl)glutathione dehydrogenase / alcohol dehydrogenase: J113_05375; alcohol dehydrogenase, propanol-preferring: J113_12905.
  5-Phosphoribosylamine <=> 5-Phospho-alpha-D-ribose 1-diphosphate. 5-Phosphoribosylamine + Diphosphate + L-Glutamate <=> L-Glutamine + 5-Phospho-alpha-D-ribose 1-diphosphate + H2O (R01072, EC 2.4.2.14). Catalysed by amidophosphoribosyltransferase: J113_05675.
  L-Leucine <=> 4-Methyl-2-oxopentanoate. L-Leucine + 2-Oxoglutarate <=> 4-Methyl-2-oxopentanoate + L-Glutamate (R01090, EC 2.6.1.42). Catalysed by branched-chain amino acid aminotransferase: J113_15330.
  Butanoyl-CoA <=> Crotonoyl-CoA. Butanoyl-CoA + FAD <=> FADH2 + Crotonoyl-CoA (R01175, EC 1.3.8.7). Catalysed by acyl-CoA dehydrogenase: J113_00930, J113_01100, J113_01615, J113_21880.
  beta-D-Glucose <=> beta-D-Glucose 6-phosphate. ATP + beta-D-Glucose <=> ADP + beta-D-Glucose 6-phosphate (R01600, EC 2.7.1.2). Catalysed by glucokinase: J113_04645.
  beta-D-Glucose <=> beta-D-Glucose 6-phosphate. Polyphosphate + beta-D-Glucose <=> Polyphosphate + beta-D-Glucose 6-phosphate (R02187, EC 2.7.1.63). Catalysed by polyphosphate glucokinase: J113_18785.
  Apo-[acyl-carrier protein] <=> Acyl-carrier protein. CoA + Apo-[acyl-carrier protein] <=> Adenosine 3',5'-bisphosphate + Acyl-carrier protein (R01625, EC 2.7.8.7). Catalysed by holo-[acyl-carrier protein] synthase: acpS (J113_17560); enterobactin synthetase component D / holo-[acyl-carrier protein] synthase: J113_19380.
  alpha-D-Glucose <=> alpha-D-Glucose 6-phosphate. ATP + alpha-D-Glucose <=> ADP + alpha-D-Glucose 6-phosphate (R01786, EC 2.7.1.2). Catalysed by glucokinase: J113_04645.
  (S)-3-Hydroxybutanoyl-CoA <=> Acetoacetyl-CoA. (S)-3-Hydroxybutanoyl-CoA + NAD+ <=> Acetoacetyl-CoA + NADH + H+ (R01975, EC 1.1.1.35). Catalysed by 3-hydroxyacyl-CoA dehydrogenase / enoyl-CoA hydratase / 3-hydroxybutyryl-CoA epimerase: J113_06010.
  alpha-D-Glucose <=> alpha-D-Glucose 6-phosphate. Polyphosphate + alpha-D-Glucose <=> Polyphosphate + alpha-D-Glucose 6-phosphate (R02189, EC 2.7.1.63). Catalysed by polyphosphate glucokinase: J113_18785.
  Prunasin <=> Mandelonitrile. Prunasin + H2O <=> Mandelonitrile + D-Glucose (R02558, EC 3.2.1.21). Catalysed by beta-glucosidase: J113_01320.
  Long-chain acyl-CoA <=> Long-chain alcohol. Long-chain acyl-CoA + 2 NADPH + 2 H+ <=> Long-chain alcohol + 2 NADP+ + CoA (R10104, EC 1.2.1.84). Catalysed by alcohol-forming fatty acyl-CoA reductase: J113_23720.
  Long-chain alcohol <=> Wax ester. Long-chain acyl-CoA + Long-chain alcohol <=> CoA + Wax ester (R13459, EC 2.3.1.75). Catalysed by wax synthase / diacylglycerol O-acyltransferase: J113_01560, J113_06275, J113_09935, J113_12235, J113_17245, J113_21515, J113_21815, J113_22555, J113_23610, J113_24315, J113_26070, J113_26115.
  Prunasin <=> Amygdalin. Prunasin + D-Glucose <=> Amygdalin + H2O (R02985, EC 3.2.1.21). Catalysed by beta-glucosidase: J113_01320.
  (S)-3-Hydroxybutanoyl-CoA <=> Crotonoyl-CoA. (S)-3-Hydroxybutanoyl-CoA <=> Crotonoyl-CoA + H2O (R03026, EC 4.2.1.17). Catalysed by enoyl-CoA hydratase: J113_10265; 3-hydroxyacyl-CoA dehydrogenase / enoyl-CoA hydratase / 3-hydroxybutyryl-CoA epimerase: J113_06010.
  (S)-2-Methylbutanoyl-CoA <=> 2-Methylbut-2-enoyl-CoA. (S)-2-Methylbutanoyl-CoA + Acceptor <=> 2-Methylbut-2-enoyl-CoA + Reduced acceptor (R03172, EC 1.3.8.5, 1.3.8.7). Catalysed by acyl-CoA dehydrogenase: J113_00930, J113_01100, J113_01615, J113_21880; short-chain 2-methylacyl-CoA dehydrogenase: J113_17390.
  Links (S)-2-Methylbutanoyl-CoA and CoA. (S)-2-Methylbutanoyl-CoA + Enzyme N6-(dihydrolipoyl)lysine <=> CoA + [Dihydrolipoyllysine-residue (2-methylpropanoyl)transferase] S-(2-methylbutanoyl)dihydrolipoyllysine (R03174, EC 2.3.1.168). Catalysed by 2-oxoisovalerate dehydrogenase E2 component (dihydrolipoyl transacylase): J113_17365.
  5'-Phosphoribosylglycinamide <=> 5'-Phosphoribosyl-N-formylglycinamide. 10-Formyltetrahydrofolate + 5'-Phosphoribosylglycinamide <=> Tetrahydrofolate + 5'-Phosphoribosyl-N-formylglycinamide (R04325, EC 2.1.2.2). Catalysed by phosphoribosylglycinamide formyltransferase 1: purN (J113_06685).
  5'-Phosphoribosyl-N-formylglycinamide <=> 2-(Formamido)-N1-(5'-phosphoribosyl)acetamidine. ATP + 5'-Phosphoribosyl-N-formylglycinamide + L-Glutamine + H2O <=> ADP + Orthophosphate + 2-(Formamido)-N1-(5'-phosphoribosyl)acetamidine + L-Glutamate (R04463, EC 6.3.5.3). Catalysed by phosphoribosylformylglycinamidine synthase subunit PurS: J113_05545; phosphoribosylformylglycinamidine synthase subunit PurQ / glutaminase: J113_05550.
  5-Carboxyamino-1-(5-phospho-D-ribosyl)imidazole <=> 1-(5-Phospho-D-ribosyl)-5-amino-4-imidazolecarboxylate (R07405, EC 5.4.99.18). Catalysed by 5-(carboxyamino)imidazole ribonucleotide mutase: J113_22860.
  1-(5-Phospho-D-ribosyl)-5-amino-4-imidazolecarboxylate <=> 1-(5'-Phosphoribosyl)-5-amino-4-(N-succinocarboxamide)-imidazole. ATP + 1-(5-Phospho-D-ribosyl)-5-amino-4-imidazolecarboxylate + L-Aspartate <=> ADP + Orthophosphate + 1-(5'-Phosphoribosyl)-5-amino-4-(N-succinocarboxamide)-imidazole (R04591, EC 6.3.2.6). Catalysed by phosphoribosylaminoimidazole-succinocarboxamide synthase: J113_05490.
  1-(5'-Phosphoribosyl)-5-amino-4-(N-succinocarboxamide)-imidazole <=> 1-(5'-Phosphoribosyl)-5-amino-4-imidazolecarboxamide. 1-(5'-Phosphoribosyl)-5-amino-4-(N-succinocarboxamide)-imidazole <=> Fumarate + 1-(5'-Phosphoribosyl)-5-amino-4-imidazolecarboxamide (R04559, EC 4.3.2.2). Catalysed by adenylosuccinate lyase: J113_05475.
  5'-Phosphoribosylglycinamide <=> 5'-Phosphoribosyl-N-formylglycinamide. Formate + ATP + 5'-Phosphoribosylglycinamide <=> ADP + Orthophosphate + 5'-Phosphoribosyl-N-formylglycinamide (R06974, EC 6.3.1.21). Catalysed by phosphoribosylglycinamide formyltransferase 2: purT (J113_02785).
  (2S,3S)-3-Hydroxy-2-methylbutanoyl-CoA <=> 2-Methylacetoacetyl-CoA. (2S,3S)-3-Hydroxy-2-methylbutanoyl-CoA + NAD+ <=> 2-Methylacetoacetyl-CoA + NADH + H+ (R04203, EC 1.1.1.35). Catalysed by 3-hydroxyacyl-CoA dehydrogenase / enoyl-CoA hydratase / 3-hydroxybutyryl-CoA epimerase: J113_06010.
  (2S,3S)-3-Hydroxy-2-methylbutanoyl-CoA <=> 2-Methylbut-2-enoyl-CoA. (2S,3S)-3-Hydroxy-2-methylbutanoyl-CoA <=> 2-Methylbut-2-enoyl-CoA + H2O (R04204, EC 4.2.1.17). Catalysed by enoyl-CoA hydratase: J113_10265; 3-hydroxyacyl-CoA dehydrogenase / enoyl-CoA hydratase / 3-hydroxybutyryl-CoA epimerase: J113_06010.
  1,7-Dimethylxanthine <=> 5-Acetylamino-6-formylamino-3-methyluracil (R07940, EC 2.3.1.5). Catalysed by arylamine N-acetyltransferase: J113_24975.
  dTDP-6-deoxy-beta-L-talose <=> dTDP-L-rhamnose (R10279, EC 5.1.3.25). Catalysed by dTDP-L-rhamnose 4-epimerase: J113_03825.
  Very-long-chain acyl-CoA <=> Very-long-chain alpha-carboxyacyl-CoA. ATP + Very-long-chain acyl-CoA + HCO3- <=> ADP + Orthophosphate + Very-long-chain alpha-carboxyacyl-CoA (R13256, EC 6.4.1.-). Catalysed by acetyl-CoA/propionyl-CoA/long-chain acyl-CoA carboxylase, biotin carboxylase, biotin carboxyl carrier protein: J113_22935; long-chain acyl-CoA carboxylase carboxyl transferase subunit: J113_26570; propionyl-CoA/long-chain acyl-CoA carboxylase carboxyl transferase subunit: J113_22900; acyl-CoA carboxylase epsilon subunit: J113_22905.
  Bilirubin <=> Biliverdin. Bilirubin + Oxidised coenzyme F420-(gamma-Glu)n <=> Biliverdin + Reduced coenzyme F420-(gamma-Glu)n (R12481, EC 1.3.98.-). Catalysed by F420H(2)-dependent biliverdin reductase: J113_14330.
  Links Long-chain (3R)-3-hydroxyacyl-[acyl-carrier protein] and Long-chain trans-2-enoyl-[acyl-carrier protein]. Long-chain (3R)-3-hydroxyacyl-[acyl-carrier protein] <=> Long-chain trans-2-enoyl-[acyl-carrier protein] + H2O (R13260, EC 4.2.1.-). Catalysed by meromycolic acid (3R)-3-hydroxyacyl-[acyl-carrier protein] dehydratase HadA: J113_04545; meromycolic acid (3R)-3-hydroxyacyl-[acyl-carrier protein] dehydratase HadB: J113_04550.
  Links Very-long-chain (3R)-3-hydroxyacyl-[acyl-carrier protein] and Very-long-chain 3-oxoacyl-[acyl-carrier protein]. Very-long-chain (3R)-3-hydroxyacyl-[acyl-carrier protein] + NADP+ <=> Very-long-chain 3-oxoacyl-[acyl-carrier protein] + NADPH + H+ (R13263, EC 1.1.1.-). Catalysed by meromycolic acid 3-oxoacyl-[acyl-carrier protein] reductase: J113_10350.
  Links Very-long-chain (3R)-3-hydroxyacyl-[acyl-carrier protein] and Very-long-chain trans-2-enoyl-[acyl-carrier protein]. Very-long-chain (3R)-3-hydroxyacyl-[acyl-carrier protein] <=> Very-long-chain trans-2-enoyl-[acyl-carrier protein] + H2O (R13264, EC 4.2.1.-). Catalysed by meromycolic acid (3R)-3-hydroxyacyl-[acyl-carrier protein] dehydratase HadA: J113_04545; meromycolic acid (3R)-3-hydroxyacyl-[acyl-carrier protein] dehydratase HadB: J113_04550.
  Links Very-long-chain acyl-[acyl-carrier protein] and Very-long-chain trans-2-enoyl-[acyl-carrier protein]. Very-long-chain acyl-[acyl-carrier protein] + NAD+ <=> Very-long-chain trans-2-enoyl-[acyl-carrier protein] + NADH + H+ (R13265, EC 1.3.1.118). Catalysed by meromycolic acid enoyl-[acyl-carrier protein] reductase: J113_10355.
  Trehalose mycolic-beta-ketoester <=> Trehalose monomycolate. Trehalose monomycolate + NADP+ <=> Trehalose mycolic-beta-ketoester + NADPH + H+ (R13276). Catalysed by mycolic acid reductase: J113_17450.
  Trehalose monomycolate <=> Trehalose dimycolate + alpha,alpha-Trehalose. 2 Trehalose monomycolate <=> alpha,alpha-Trehalose + Trehalose dimycolate (R13277, EC 2.3.1.122). Catalysed by diacylglycerol O-acyltransferase / trehalose O-mycolyltransferase / mycolyltransferase Ag85: J113_00920, J113_13060, J113_26635.
  Trehalose dimycolate <=> Mycolic acid. Trehalose dimycolate + H2O <=> Mycolic acid + Trehalose monomycolate (R13279). Catalysed by trehalose dimycolate hydrolase: J113_24175.
  UDP-glucose <=> D-Glucose 1-phosphate. UTP + D-Glucose 1-phosphate <=> Diphosphate + UDP-glucose (R00289, EC 2.7.7.9). Catalysed by UTP--glucose-1-phosphate uridylyltransferase: J113_06965, J113_06970.
  UDP-glucose <=> Amylose. UDP-glucose + Amylose <=> UDP + Amylose (R00292, EC 2.4.1.11). Catalysed by glycogen synthase: J113_21130.
  Sucrose <=> D-Fructose. Sucrose + H2O <=> D-Fructose + D-Glucose (R00801, EC 3.2.1.20). Catalysed by alpha-glucosidase: J113_17165.
  alpha,alpha'-Trehalose 6-phosphate <=> alpha,alpha-Trehalose. alpha,alpha'-Trehalose 6-phosphate + H2O <=> alpha,alpha-Trehalose + Orthophosphate (R02778, EC 3.1.3.12). Catalysed by trehalose 6-phosphate phosphatase: J113_23615.
  (S)-3-Methyl-2-oxopentanoic acid + Enzyme N6-(lipoyl)lysine <=> [Dihydrolipoyllysine-residue (2-methylpropanoyl)transferase] S-(2-methylbutanoyl)dihydrolipoyllysine + CO2 (R04225, EC 1.2.4.4). Catalysed by 2-oxoisovalerate dehydrogenase E1 component subunit alpha: J113_17375; 2-oxoisovalerate dehydrogenase E1 component subunit beta: J113_17370.
  Prephytoene diphosphate <=> all-trans-Phytoene + Diphosphate (R07270, EC 2.5.1.32). Catalysed by 15-cis-phytoene synthase: J113_23780.
  Long-chain acyl-[acyl-carrier protein] + NAD+ <=> Long-chain trans-2-enoyl-[acyl-carrier protein] + NADH + H+ (R13261, EC 1.3.1.118). Catalysed by meromycolic acid enoyl-[acyl-carrier protein] reductase: J113_10355.

[Other genes on the map]
  J113_07905: pyruvate phosphate dikinase [K01006; EC 2.7.9.1]
  J113_25835: hypothetical protein [K07008; EC 3.5.1.118]
  J113_03805: 3-oxoacyl-(acyl carrier protein) synthase III [K11608; EC 2.3.1.301]

[Modules complete in this genome]
  Valine/isoleucine biosynthesis, pyruvate => valine / 2-oxobutanoate => isoleucine (M00019)
  Cysteine biosynthesis, serine => cysteine (M00021)
  C10-C20 isoprenoid biosynthesis, bacteria (M00364)
  C10-C20 isoprenoid biosynthesis, archaea (M00365)
  Leucine biosynthesis, 2-oxoisovalerate => 2-oxoisocaproate (M00432)
  dTDP-L-Rha biosynthesis, Glc-1P => dTDP-L-Rha (M00793)
